Cardiolipin Biosynthesis CL(20:3(11Z,14Z,17Z)/16:1(9Z)/18:0/18:4(6Z,9Z,12Z,15Z)) (SMP0688578)

Organism: Rattus norvegicus
Category: Metabolite Pathway / Metabolic
Propagated by homology from SMP0236241

Summary:
Cardiolipin (CL) is an important component of the inner mitochondrial membrane where it constitutes about 20% of the total lipid composition. It is essential for the optimal function of numerous enzymes that are involved in mitochondrial energy metabolism (Wikipedia). Cardiolipin biosynthesis occurs mainly in the mitochondria, but there also exists an alternative synthesis route for CDP-diacylglycerol that takes place in the endoplasmic reticulum. This second route may supplement this pathway. All membrane-localized enzymes are coloured dark green in the image. First, dihydroxyacetone phosphate (or glycerone phosphate) from glycolysis is used by the cytosolic enzyme glycerol-3-phosphate dehydrogenase [NAD(+)] to synthesize sn-glycerol 3-phosphate. Second, the mitochondrial outer membrane enzyme glycerol-3-phosphate acyltransferase esterifies an acyl-group to the sn-1 position of sn-glycerol 3-phosphate to form 1-acyl-sn-glycerol 3-phosphate (lysophosphatidic acid or LPA). Third, the enzyme 1-acyl-sn-glycerol-3-phosphate acyltransferase converts LPA into phosphatidic acid (PA or 1,2-diacyl-sn-glycerol 3-phosphate) by esterifying an acyl-group to the sn-2 position of the glycerol backbone. PA is then transferred to the inner mitochondrial membrane to continue cardiolipin synthesis. Fourth, magnesium-dependent phosphatidate cytidylyltransferase catalyzes the conversion of PA into CDP-diacylglycerol. Fifth, CDP-diacylglycerol--glycerol-3-phosphate 3-phosphatidyltransferase synthesizes phosphatidylglycerophosphate (PGP). Sixth, phosphatidylglycerophosphatase and protein-tyrosine phosphatase dephosphorylates PGP to form phosphatidylglycerol (PG). Last, cardiolipin synthase catalyzes the synthesis of cardiolipin by transferring a phosphatidyl group from a second CDP-diacylglycerol to PG. It requires a divalent metal cation cofactor.

References:
PMID 15057822, PMID 22673903, PMID 15489334, PMID 15632090